One subsystem of output (mishakula-group/BioEMMA_article), a genome-scale metabolic model of an organism or community that the file does not name: 6 reactions and 2 genes.

1. S-Adenosyl-L-homocysteine homocysteinylribohydrolase, EC 3.2.2.9
   H2O + S-Adenosyl-homocysteine <-> Adenine + S-Ribosylhomocysteine  (cytosol)
   Genes: BJKHBEAE_01650

2. Methylthioadenosine methylthioribohydrolase, EC 3.2.2.9
   H2O + 5-Methylthioadenosine <-> Adenine + 5-Methylthio-D-ribose  (cytosol)
   Genes: BJKHBEAE_01650

3. 5'-deoxyadenosine nuclosidase, EC 3.2.2.9
   H2O + 5'-Deoxyadenosine <-> Adenine + 5'-deoxyribose  (cytosol)
   Genes: BJKHBEAE_01650

4. 5'-deoxyadenosine nuclosidase, EC 3.2.2.9
   H2O + 5'-Deoxyadenosine <-> Adenine + 5-Deoxy-D-ribose  (cytosol)
   Genes: BJKHBEAE_01650

5. S-(5-deoxy-D-ribos-5-yl)-L-homocysteine homocysteine-lyase, EC 4.4.1.21
   H2O + S-Ribosylhomocysteine <-> Homocysteine + D-Ribose  (cytosol)
   Genes: BJKHBEAE_00741

6. S-ribosylhomocysteine lyase, EC 4.4.1.21
   S-Ribosylhomocysteine <-> Homocysteine + 4-5-dihydroxy-2-3-pentanedione  (cytosol)
   Genes: BJKHBEAE_00741

Genes: BJKHBEAE_01650, BJKHBEAE_00741

Subsystem: autoinducer AI-2 biosynthesis I